AGORA 1.03 Schlesneria paludicola DSM 18645: Glycerophospholipid metabolism (part 1 of 2)
Organism: Schlesneria paludicola DSM 18645
163 reactions and 17 genes.

1. 14-methyl-hexa-decanoyl-ACP[acyl-carrier-protein] transferase
   14-methyl-hexa-decanoyl-ACP + Coenzyme A <=> acyl carrier protein + fa12coa,Anteiso-C17:0 CoA Anteisoheptadecanoyl-CoA  (cytosol)
   Genes: g.24393.CDS.7391 or g.24393.CDS.6926

2. 2-methylbutanoyl-CoA[acyl-carrier-protein] transferase
   2-methylbutanoyl-CoA(4-) + acyl carrier protein <=> 2-methylbutanoyl-ACP,2-methylbutyryl-ACP + Coenzyme A  (cytosol)
   Genes: g.24393.CDS.6926 or g.24393.CDS.7391

3. 12-methyl-tetra-decanoyl-ACP[acyl-carrier-protein] transferase
   12-methyl-tetra-decanoyl-ACP + Coenzyme A <=> acyl carrier protein + fa4coa,Anteiso-C15:0 CoA Anteisopentadecanoyl-CoA  (cytosol)
   Genes: g.24393.CDS.6926 or g.24393.CDS.7391

4. 2-methylpropionyl-CoA[acyl-carrier-protein] transferase
   acyl carrier protein + isobutyryl-CoA(4-) <=> 2-methylpropionyl-ACP,isobutyryl-ACP + Coenzyme A  (cytosol)
   Genes: g.24393.CDS.7391 or g.24393.CDS.6926

5. 14-methyl-pentadecanoyl-ACP[acyl-carrier-protein] transferase
   14-methyl-pentadecanoyl-ACP + Coenzyme A <=> acyl carrier protein + fa6coa,Iso-C16:0 CoA Isohexadecanoyl-CoA  (cytosol)
   Genes: g.24393.CDS.6926 or g.24393.CDS.7391

6. 15-methyl-hexa-decanoyl-ACP[acyl-carrier-protein] transferase
   15-methyl-hexa-decanoyl-ACP + Coenzyme A <=> acyl carrier protein + fa11coa, Iso-C17:0 CoA Isoheptadecanoyl-CoA  (cytosol)
   Genes: g.24393.CDS.7391 or g.24393.CDS.6926

7. 13-methyl-tetra-decanoyl-ACP[acyl-carrier-protein] transferase
   13-methyl-tetra-decanoyl-ACP + Coenzyme A <=> acyl carrier protein + fa3coa,Iso-C15:0 CoA Isopentadecanoyl-CoA  (cytosol)
   Genes: g.24393.CDS.6926 or g.24393.CDS.7391

8. 12-methyl-tridecanoyl-ACP[acyl-carrier-protein] transferase
   12-methyl-tridecanoyl-ACP + Coenzyme A <=> acyl carrier protein + fa1coa,Iso-C14:0 CoA Isotetradecanoyl-CoA  (cytosol)
   Genes: g.24393.CDS.7391 or g.24393.CDS.6926

9. 3-methylbutanoyl-CoA[acyl-carrier-protein] transferase
   acyl carrier protein + Isovaleryl-CoA <=> 3-methylbutanoyl-ACP,isovaleryl-ACP + Coenzyme A  (cytosol)
   Genes: g.24393.CDS.7391 or g.24393.CDS.6926

10. hexadecanoyl-ACP[acyl-carrier-protein] transferase
   Coenzyme A + Palmitoyl-ACP (n-C16:0ACP) <=> acyl carrier protein + Palmitoyl-CoA (n-C16:0CoA)  (cytosol)
   Genes: g.24393.CDS.6926 or g.24393.CDS.7391

11. stearyl-ACP[acyl-carrier-protein] transferase
   Coenzyme A + Octadecanoyl-ACP (n-C18:0ACP) <=> acyl carrier protein + Stearoyl-CoA (n-C18:0CoA)  (cytosol)
   Genes: g.24393.CDS.6926 or g.24393.CDS.7391

12. tetradecanoyl-ACP[acyl-carrier-protein] transferase
   Coenzyme A + Myristoyl-ACP (n-C14:0ACP) <=> acyl carrier protein + Tetradecanoyl-CoA (n-C14:0CoA)  (cytosol)
   Genes: g.24393.CDS.7391 or g.24393.CDS.6926

13. myristoyl-1-acylglycerol-3-phosphate O-acyltransferase
   1-tetradecanoyl-sn-glycerol 3-phosphate + Tetradecanoyl-CoA (n-C14:0CoA) => Coenzyme A + 1,2-ditetradecanoyl-sn-glycerol 3-phosphate  (cytosol)
   Genes: g.24393.CDS.3978

14. CDP-diacylglycerol synthetase (n-C14:0), EC 2.7.7.41
   CTP + proton + 1,2-ditetradecanoyl-sn-glycerol 3-phosphate => CDP-1,2-ditetradecanoylglycerol + Diphosphate  (cytosol)
   Genes: g.24393.CDS.7138

15. Phosphatidylglycerol synthase (n-C14:0)
   CDP-1,2-ditetradecanoylglycerol + Glycerol 3-phosphate => CMP + proton + Phosphatidylglycerophosphate (ditetradecanoyl, n-C14:0)  (cytosol)
   Genes: g.24393.CDS.2353

16. Phosphatidylserine syntase (n-C14:0)
   CDP-1,2-ditetradecanoylglycerol + L-serine => CMP + proton + phosphatidylserine (ditetradecanoyl, n-C14:0)  (cytosol)

17. Phosphatidylserine decarboxylase (n-C14:0)
   proton + phosphatidylserine (ditetradecanoyl, n-C14:0) => carbon dioxide + phosphatidylethanolamine (ditetradecanoyl, n-C14:0)  (cytosol)

18. stearoyl-1-acylglycerol-3-phosphate O-acyltransferase
   1-octadecanoyl-sn-glycerol 3-phosphate + Stearoyl-CoA (n-C18:0CoA) => Coenzyme A + 1,2-dioctadecanoyl-sn-glycerol 3-phosphate  (cytosol)
   Genes: g.24393.CDS.3978

19. CDP-diacylglycerol synthetase (n-C18:0), EC 2.7.7.41
   CTP + proton + 1,2-dioctadecanoyl-sn-glycerol 3-phosphate => CDP-1,2-dioctadecanoylglycerol + Diphosphate  (cytosol)
   Genes: g.24393.CDS.7138

20. Phosphatidylglycerol synthase (n-C18:0), EC 2.7.8.5
   CDP-1,2-dioctadecanoylglycerol + Glycerol 3-phosphate => CMP + proton + Phosphatidylglycerophosphate (dioctadecanoyl, n-C18:0)  (cytosol)
   Genes: g.24393.CDS.2353

21. phosphatidylglycerol phosphate phosphatase (n-C18:0), EC 3.1.3.27
   Water + Phosphatidylglycerophosphate (dioctadecanoyl, n-C18:0) => Phosphatidylglycerol (dioctadecanoyl, n-C18:0) + hydrogenphosphate  (cytosol)
   Genes: unknown gene

22. stearoyl-cardiolipin synthase
   2 Phosphatidylglycerol (dioctadecanoyl, n-C18:0) <=> cardiolipin (tetraoctadecanoyl, n-C18:0) + Glycerol  (cytosol)
   Genes: g.24393.CDS.7715 or g.24393.CDS.4820

23. myristoyl-cardiolipin synthase
   2 Phosphatidylglycerol (ditetradecanoyl, n-C14:0) <=> cardiolipin (tetratetradecanoyl, n-C14:0) + Glycerol  (cytosol)
   Genes: g.24393.CDS.7715 or g.24393.CDS.4820

24. palmitoyl-cardiolipin synthase
   2 Phosphatidylglycerol (dihexadecanoyl, n-C16:0) <=> cardiolipin (tetrahexadecanoyl, n-C16:0) + Glycerol  (cytosol)
   Genes: g.24393.CDS.4820 or g.24393.CDS.7715

25. anteisopentadecanoyl-cardiolipin synthase
   2 Phosphatidylglycerol (12-methyl-tetradecanoyl, anteiso-C15) <=> cardiolipin (12-methyl-tetradecanoyl, anteiso-C15) + Glycerol  (cytosol)
   Genes: g.24393.CDS.7715 or g.24393.CDS.4820

26. anteisoheptadecanoyl-cardiolipin synthase
   2 Phosphatidylglycerol (14-methyl-hexadecanoyl, anteiso-C17) <=> cardiolipin (14-methyl-hexadecanoyl, anteiso-C17) + Glycerol  (cytosol)
   Genes: g.24393.CDS.4820 or g.24393.CDS.7715

27. isotetradecanoyl-cardiolipin synthase
   2 Phosphatidylglycerol (12-methyltridecanoyl, iso-C14) <=> cardiolipin (12-methyl-tridecanoyl, iso-C14) + Glycerol  (cytosol)
   Genes: g.24393.CDS.4820 or g.24393.CDS.7715

28. isopentadecanoyl-cardiolipin synthase
   2 Phosphatidylglycerol (13-methyltetradecanoyl, iso-C15) <=> cardiolipin (13-methyl-tetradecanoyl, iso-C15) + Glycerol  (cytosol)
   Genes: g.24393.CDS.7715 or g.24393.CDS.4820

29. isohexadecanoyl-cardiolipin synthase
   2 Phosphatidylglycerol (14-methylpentadecanoyl, iso-C16) <=> cardiolipin (14-methyl-pentadecanoyl, iso-C16) + Glycerol  (cytosol)
   Genes: g.24393.CDS.4820 or g.24393.CDS.7715

30. isoheptadecanoyl-cardiolipin synthase
   2 Phosphatidylglycerol (15-methyl-hexadecanoyl, iso-C17) <=> cardiolipin (15-methyl-hexadecanoyl, iso-C17) + Glycerol  (cytosol)
   Genes: g.24393.CDS.4820 or g.24393.CDS.7715

31. Glycerol Kinase, EC 2.7.1.30
   ATP + Glycerol => ADP + Glycerol 3-phosphate + proton  (cytosol)
   Genes: g.24393.CDS.5855

32. glycerol-3-phosphate acyltransferase (C12:0), EC 2.3.1.15
   Dodecanoyl-ACP (n-C12:0ACP) + Glycerol 3-phosphate => 1-acyl-sn-glycerol 3-phosphate(2-) + acyl carrier protein  (cytosol)
   Genes: g.24393.CDS.3938 and g.24393.CDS.6685

33. 1-tetradecanoyl-sn-glycerol 3-phosphate O-acyltransferase (n-C12:0), EC 2.3.1.51
   1-acyl-sn-glycerol 3-phosphate(2-) + Dodecanoyl-ACP (n-C12:0ACP) => acyl carrier protein + 1,2-didodecanoyl-sn-glycerol 3-phosphate  (cytosol)
   Genes: g.24393.CDS.3978

34. CDP-diacylglycerol synthetase (n-C12:0), EC 2.7.7.41
   CTP + proton + 1,2-didodecanoyl-sn-glycerol 3-phosphate => CDP-1,2-didodecanoylglycerol + Diphosphate  (cytosol)
   Genes: g.24393.CDS.7138

35. Phosphatidylglycerol synthase (n-C12:0), EC 2.7.8.5
   CDP-1,2-didodecanoylglycerol + Glycerol 3-phosphate => CMP + proton + Phosphatidylglycerophosphate (didodecanoyl, n-C12:0)  (cytosol)
   Genes: g.24393.CDS.2353

36. Phosphatidylserine syntase (n-C12:0), EC 2.7.8.8
   CDP-1,2-didodecanoylglycerol + L-serine => CMP + proton + phosphatidylserine (didodecanoyl, n-C12:0)  (cytosol)

37. Phosphatidylserine decarboxylase (n-C12:0), EC 4.1.1.65
   proton + phosphatidylserine (didodecanoyl, n-C12:0) => carbon dioxide + phosphatidylethanolamine (didodecanoyl, n-C12:0)  (cytosol)

38. Lysophospholipase L1 (2-acylglycerophosphotidate, n-C12:0)
   1-acyl-sn-glycerol 3-phosphate(2-) + Water => laurate + Glycerol 3-phosphate + proton  (cytosol)
   Genes: g.24393.CDS.6402

39. glycerol-3-phosphate acyltransferase (C14:0), EC 2.3.1.15
   Glycerol 3-phosphate + Myristoyl-ACP (n-C14:0ACP) => 1-tetradecanoyl-sn-glycerol 3-phosphate + acyl carrier protein  (cytosol)
   Genes: g.24393.CDS.3938 and g.24393.CDS.6685

40. 1-tetradecanoyl-sn-glycerol 3-phosphate O-acyltransferase (n-C14:0), EC 2.3.1.51
   1-tetradecanoyl-sn-glycerol 3-phosphate + Myristoyl-ACP (n-C14:0ACP) => acyl carrier protein + 1,2-ditetradecanoyl-sn-glycerol 3-phosphate  (cytosol)
   Genes: g.24393.CDS.3978

41. Lysophospholipase L1 (2-acylglycerophosphotidate, n-C14:0)
   1-tetradecanoyl-sn-glycerol 3-phosphate + Water => Glycerol 3-phosphate + proton + tetradecanoate (n-C14:0)  (cytosol)
   Genes: g.24393.CDS.6402

42. glycerol-3-phosphate acyltransferase (C14:1), EC 2.3.1.15
   Glycerol 3-phosphate + cis-tetradec-7-enoyl-[acyl-carrier protein] (n-C14:1) => 1-tetradec-7-enoyl-sn-glycerol 3-phosphate + acyl carrier protein  (cytosol)
   Genes: g.24393.CDS.6685 and g.24393.CDS.3938

43. 1-tetradec-7-enoyl-sn-glycerol 3-phosphate O-acyltransferase (n-C14:1), EC 2.3.1.51
   1-tetradec-7-enoyl-sn-glycerol 3-phosphate + cis-tetradec-7-enoyl-[acyl-carrier protein] (n-C14:1) => acyl carrier protein + 1,2-ditetradec-7-enoyl-sn-glycerol 3-phosphate  (cytosol)
   Genes: g.24393.CDS.3978

44. CDP-diacylglycerol synthetase (n-C14:1), EC 2.7.7.41
   CTP + proton + 1,2-ditetradec-7-enoyl-sn-glycerol 3-phosphate => CDP-1,2-ditetradec-7-enoylglycerol + Diphosphate  (cytosol)
   Genes: g.24393.CDS.7138

45. Phosphatidylglycerol synthase (n-C14:1)
   CDP-1,2-ditetradec-7-enoylglycerol + Glycerol 3-phosphate => CMP + proton + Phosphatidylglycerophosphate (ditetradec-7-enoyl, n-C14:1)  (cytosol)
   Genes: g.24393.CDS.2353

46. Lysophospholipase L1 (2-acylglycerophosphotidate, n-C14:1)
   1-tetradec-7-enoyl-sn-glycerol 3-phosphate + Water => Glycerol 3-phosphate + proton + tetradecenoate (n-C14:1)  (cytosol)
   Genes: g.24393.CDS.6402

47. glycerol-3-phosphate acyltransferase (C16:0), EC 2.3.1.15
   Glycerol 3-phosphate + Palmitoyl-ACP (n-C16:0ACP) => 1-hexadecanoyl-sn-glycerol 3-phosphate + acyl carrier protein  (cytosol)
   Genes: g.24393.CDS.3938 and g.24393.CDS.6685

48. palmitoyl-1-acylglycerol-3-phosphate O-acyltransferase
   1-hexadecanoyl-sn-glycerol 3-phosphate + Palmitoyl-CoA (n-C16:0CoA) => Coenzyme A + 1,2-dihexadecanoyl-sn-glycerol 3-phosphate  (cytosol)
   Genes: g.24393.CDS.3978

49. CDP-diacylglycerol synthetase (n-C16:0), EC 2.7.7.41
   CTP + proton + 1,2-dihexadecanoyl-sn-glycerol 3-phosphate => CDP-1,2-dihexadecanoylglycerol + Diphosphate  (cytosol)
   Genes: g.24393.CDS.7138

50. Phosphatidylglycerol synthase (n-C16:0), EC 2.7.8.5
   CDP-1,2-dihexadecanoylglycerol + Glycerol 3-phosphate => CMP + proton + Phosphatidylglycerophosphate (dihexadecanoyl, n-C16:0)  (cytosol)
   Genes: g.24393.CDS.2353

51. Phosphatidylserine syntase (n-C16:0), EC 2.7.8.8
   CDP-1,2-dihexadecanoylglycerol + L-serine => CMP + proton + phosphatidylserine (dihexadecanoyl, n-C16:0)  (cytosol)

52. Phosphatidylserine decarboxylase (n-C16:0), EC 4.1.1.65
   proton + phosphatidylserine (dihexadecanoyl, n-C16:0) => carbon dioxide + phosphatidylethanolamine (dihexadecanoyl, n-C16:0)  (cytosol)

53. 1-hexadecanoyl-sn-glycerol 3-phosphate O-acyltransferase (n-C16:0), EC 2.3.1.51
   1-hexadecanoyl-sn-glycerol 3-phosphate + Palmitoyl-ACP (n-C16:0ACP) => acyl carrier protein + 1,2-dihexadecanoyl-sn-glycerol 3-phosphate  (cytosol)
   Genes: g.24393.CDS.3978

54. Lysophospholipase L1 (2-acylglycerophosphotidate, n-C16:0)
   1-hexadecanoyl-sn-glycerol 3-phosphate + Water => Glycerol 3-phosphate + proton + Hexadecanoate (n-C16:0)  (cytosol)
   Genes: g.24393.CDS.6402

55. glycerol-3-phosphate acyltransferase (C16:1), EC 2.3.1.15
   Glycerol 3-phosphate + cis-hexadec-9-enoyl-[acyl-carrier protein] (n-C16:1) => 1-hexadec-9-enoyl-sn-glycerol 3-phosphate + acyl carrier protein  (cytosol)
   Genes: g.24393.CDS.6685 and g.24393.CDS.3938

56. 1-hexadec-7-enoyl-sn-glycerol 3-phosphate O-acyltransferase (n-C16:1), EC 2.3.1.51
   1-hexadec-9-enoyl-sn-glycerol 3-phosphate + cis-hexadec-9-enoyl-[acyl-carrier protein] (n-C16:1) => acyl carrier protein + 1,2-dihexadec-9-enoyl-sn-glycerol 3-phosphate  (cytosol)
   Genes: g.24393.CDS.3978

57. CDP-diacylglycerol synthetase (n-C16:1), EC 2.7.7.41
   CTP + proton + 1,2-dihexadec-9-enoyl-sn-glycerol 3-phosphate => CDP-1,2-dihexadec-9-enoylglycerol + Diphosphate  (cytosol)
   Genes: g.24393.CDS.7138

58. Phosphatidylglycerol synthase (n-C16:1), EC 2.7.8.5
   CDP-1,2-dihexadec-9-enoylglycerol + Glycerol 3-phosphate => CMP + proton + Phosphatidylglycerophosphate (dihexadec-9-enoyl, n-C16:1)  (cytosol)
   Genes: g.24393.CDS.2353

59. Lysophospholipase L1 (2-acylglycerophosphotidate, n-C16:1)
   1-hexadec-9-enoyl-sn-glycerol 3-phosphate + Water => Glycerol 3-phosphate + proton + Hexadecenoate (n-C16:1)  (cytosol)
   Genes: g.24393.CDS.6402

60. glycerol-3-phosphate acyltransferase (C18:0), EC 2.3.1.15
   Glycerol 3-phosphate + Octadecanoyl-ACP (n-C18:0ACP) => 1-octadecanoyl-sn-glycerol 3-phosphate + acyl carrier protein  (cytosol)
   Genes: g.24393.CDS.3938 and g.24393.CDS.6685

61. 1-octadecanoyl-sn-glycerol 3-phosphate O-acyltransferase (n-C18:0), EC 2.3.1.51
   1-octadecanoyl-sn-glycerol 3-phosphate + Octadecanoyl-ACP (n-C18:0ACP) => acyl carrier protein + 1,2-dioctadecanoyl-sn-glycerol 3-phosphate  (cytosol)
   Genes: g.24393.CDS.3978

62. Phosphatidate phosphatase (n-C18:0)
   Water + 1,2-dioctadecanoyl-sn-glycerol 3-phosphate => 1,2-Diacyl-sn-glycerol (dioctadecanoyl, n-C18:0) + hydrogenphosphate  (cytosol)

63. diacylglycerol kinase (n-C18:0)
   1,2-Diacyl-sn-glycerol (dioctadecanoyl, n-C18:0) + ATP => ADP + proton + 1,2-dioctadecanoyl-sn-glycerol 3-phosphate  (cytosol)
   Genes: g.24393.CDS.1131

64. Lysophospholipase L1 (2-acylglycerophosphotidate, n-C18:0)
   1-octadecanoyl-sn-glycerol 3-phosphate + Water => Glycerol 3-phosphate + proton + octadecanoate (n-C18:0)  (cytosol)
   Genes: g.24393.CDS.6402

65. glycerol-3-phosphate acyltransferase (C18:1), EC 2.3.1.15
   Glycerol 3-phosphate + cis-octadec-11-enoyl-[acyl-carrier protein] (n-C18:1) => 1-octadec-11-enoyl-sn-glycerol 3-phosphate + acyl carrier protein  (cytosol)
   Genes: g.24393.CDS.6685 and g.24393.CDS.3938

66. 1-octadec-7-enoyl-sn-glycerol 3-phosphate O-acyltransferase (n-C18:1), EC 2.3.1.51
   1-octadec-11-enoyl-sn-glycerol 3-phosphate + cis-octadec-11-enoyl-[acyl-carrier protein] (n-C18:1) => acyl carrier protein + 1,2-dioctadec-11-enoyl-sn-glycerol 3-phosphate  (cytosol)
   Genes: g.24393.CDS.3978

67. CDP-diacylglycerol synthetase (n-C18:1), EC 2.7.7.41
   CTP + proton + 1,2-dioctadec-11-enoyl-sn-glycerol 3-phosphate => CDP-1,2-dioctadec-11-enoylglycerol + Diphosphate  (cytosol)
   Genes: g.24393.CDS.7138

68. Phosphatidylglycerol synthase (n-C18:1), EC 2.7.8.5
   CDP-1,2-dioctadec-11-enoylglycerol + Glycerol 3-phosphate => CMP + proton + Phosphatidylglycerophosphate (dioctadec-11-enoyl, n-C18:1)  (cytosol)
   Genes: g.24393.CDS.2353

69. Phosphatidylserine syntase (n-C18:1), EC 2.7.8.8
   CDP-1,2-dioctadec-11-enoylglycerol + L-serine => CMP + proton + phosphatidylserine (dioctadec-11-enoyl, n-C18:1)  (cytosol)

70. Phosphatidylserine decarboxylase (n-C18:1), EC 4.1.1.65
   proton + phosphatidylserine (dioctadec-11-enoyl, n-C18:1) => carbon dioxide + phosphatidylethanolamine (dioctadec-11-enoyl, n-C18:1)  (cytosol)

71. Lysophospholipase L1 (2-acylglycerophosphotidate, n-C18:1)
   1-octadec-11-enoyl-sn-glycerol 3-phosphate + Water => Glycerol 3-phosphate + proton + octadecenoate (n-C18:1)  (cytosol)
   Genes: g.24393.CDS.6402

72. anteisopentadecanoyl-glycerol-3-phosphate O-acyltransferase
   fa4coa,Anteiso-C15:0 CoA Anteisopentadecanoyl-CoA + Glycerol 3-phosphate + proton => 1-anteisopentadecanoyl-sn-glycerol 3-phosphate (12-methyl-tetradecanoyl, anteiso-C15) + Coenzyme A  (cytosol)
   Genes: g.24393.CDS.6685 and g.24393.CDS.3938

73. anteisopentadecanoyl-1-acylglycerol-3-phosphate O-acyltransferase
   1-anteisopentadecanoyl-sn-glycerol 3-phosphate (12-methyl-tetradecanoyl, anteiso-C15) + fa4coa,Anteiso-C15:0 CoA Anteisopentadecanoyl-CoA => Coenzyme A + proton + 1,2-dianteisopentadecanoyl-sn-glycerol 3-phosphate (12-methyl-tetradecanoyl, anteiso-C15)  (cytosol)
   Genes: g.24393.CDS.3978

74. anteisopentadecanoyl-phosphatidate cytidylyltransferase
   CTP + proton + 1,2-dianteisopentadecanoyl-sn-glycerol 3-phosphate (12-methyl-tetradecanoyl, anteiso-C15) => CDP-1,2-dianteisopentadecanoylglycerol (12-methyl-tetradecanoyl, anteiso-C15) + Diphosphate  (cytosol)
   Genes: g.24393.CDS.7138

75. anteisopentadecanoyl-CDPdiacylglycerolsn-glycerol-3-phosphate 3-phosphatidyltransferase
   CDP-1,2-dianteisopentadecanoylglycerol (12-methyl-tetradecanoyl, anteiso-C15) + Glycerol 3-phosphate => CMP + proton + Phosphatidylglycerophosphate (12-methyl-tetradecanoyl, anteiso-C15)  (cytosol)
   Genes: g.24393.CDS.2353

76. anteisoheptadecanoyl-glycerol-3-phosphate O-acyltransferase
   fa12coa,Anteiso-C17:0 CoA Anteisoheptadecanoyl-CoA + Glycerol 3-phosphate => 1-anteisoheptadecanoyl-sn-glycerol 3-phosphate (14-methyl-hexadecanoyl, anteiso-C17) + Coenzyme A  (cytosol)
   Genes: g.24393.CDS.6685 and g.24393.CDS.3938

77. anteisoheptadecanoyl-1-acylglycerol-3-phosphate O-acyltransferase
   1-anteisoheptadecanoyl-sn-glycerol 3-phosphate (14-methyl-hexadecanoyl, anteiso-C17) + fa12coa,Anteiso-C17:0 CoA Anteisoheptadecanoyl-CoA => Coenzyme A + 1,2-dianteisoheptadecanoyl-sn-glycerol 3-phosphate (14-methyl-hexadecanoyl, anteiso-C17)  (cytosol)
   Genes: g.24393.CDS.3978

78. anteisoheptadecanoyl-phosphatidate cytidylyltransferase
   CTP + proton + 1,2-dianteisoheptadecanoyl-sn-glycerol 3-phosphate (14-methyl-hexadecanoyl, anteiso-C17) => CDP-1,2-dianteisoheptadecanoylglycerol (14-methyl-hexadecanoyl, anteiso-C17) + Diphosphate  (cytosol)
   Genes: g.24393.CDS.7138

79. anteisoheptadecanoyl-CDPdiacylglycerolsn-glycerol-3-phosphate 3-phosphatidyltransferase
   CDP-1,2-dianteisoheptadecanoylglycerol (14-methyl-hexadecanoyl, anteiso-C17) + Glycerol 3-phosphate => CMP + proton + Phosphatidylglycerophosphate (14-methyl-hexadecanoyl, anteiso-C17)  (cytosol)
   Genes: g.24393.CDS.2353

80. anteisoheptadecanoyl-Phosphatidylglycerophosphate phosphohydrolase
   Water + Phosphatidylglycerophosphate (14-methyl-hexadecanoyl, anteiso-C17) => Phosphatidylglycerol (14-methyl-hexadecanoyl, anteiso-C17) + hydrogenphosphate  (cytosol)
   Genes: unknown gene

81. anteisoheptadecanoyl-CDPdiacylglycerol-serine O-phosphatidyltransferase
   CDP-1,2-dianteisoheptadecanoylglycerol (14-methyl-hexadecanoyl, anteiso-C17) + L-serine => CMP + proton + Phosphatidylserine (14-methyl-hexadecanoyl, anteiso-C17)  (cytosol)
   Genes: unknown gene

82. anteisoheptadecanoyl-phosphatidylserine decarboxylase
   proton + Phosphatidylserine (14-methyl-hexadecanoyl, anteiso-C17) => carbon dioxide + Phosphatidylethanolamine (14-methyl-hexadecanoyl, anteiso-C17)  (cytosol)
   Genes: unknown gene

83. anteisoheptadecanoyl-phosphatidic acid phosphatase
   Water + 1,2-dianteisoheptadecanoyl-sn-glycerol 3-phosphate (14-methyl-hexadecanoyl, anteiso-C17) => 1,2-Dianteisoheptadecanoyl-sn-glycerol + hydrogenphosphate  (cytosol)